Microbial metabolism in diverse environments - Pseudomonas coronafaciens pv. oryzae (part 2 of 2)
KEGG pathway pcof01120
Organism: Pseudomonas coronafaciens pv. oryzae (Prokaryotes > Bacteria > other Gammaproteobacteria > Pseudomonas)
The steps and any description are KEGG's general ones. This genome's genes are matched to them by orthology.

## Further reactions
L-Glutamyl-tRNA(Glu) <=> (S)-4-Amino-5-oxopentanoate. L-Glutamyl-tRNA(Glu) + NADPH + H+ <=> (S)-4-Amino-5-oxopentanoate + tRNA(Glu) + NADP+ (R04109, EC 1.2.1.70). Catalysed by glutamyl-tRNA reductase: POR16_19480.
(S)-4-Amino-5-oxopentanoate <=> 5-Aminolevulinate. 5-Aminolevulinate <=> (S)-4-Amino-5-oxopentanoate (R02272, EC 5.4.3.8). Catalysed by glutamate-1-semialdehyde 2,1-aminomutase: hemL (POR16_03305).
5-Aminolevulinate <=> Porphobilinogen. 2 5-Aminolevulinate <=> Porphobilinogen + 2 H2O (R00036, EC 4.2.1.24). Catalysed by porphobilinogen synthase: hemB (POR16_01125).
Porphobilinogen <=> Hydroxymethylbilane. 4 Porphobilinogen + H2O <=> Hydroxymethylbilane + 4 Ammonia (R00084, EC 2.5.1.61). Catalysed by hydroxymethylbilane synthase: hemC (POR16_25755).
Hydroxymethylbilane <=> Uroporphyrinogen III. Hydroxymethylbilane <=> Uroporphyrinogen III + H2O (R03165, EC 4.2.1.75). Catalysed by uroporphyrinogen-III synthase: POR16_25750.
Uroporphyrinogen III <=> Precorrin 2. 2 S-Adenosyl-L-methionine + Uroporphyrinogen III <=> 2 S-Adenosyl-L-homocysteine + Precorrin 2 (R03194, EC 2.1.1.107). Catalysed by uroporphyrin-III C-methyltransferase / precorrin-2 dehydrogenase / sirohydrochlorin ferrochelatase: cobA (POR16_14400); uroporphyrin-III C-methyltransferase: cobA (POR16_09615); uroporphyrin-III C-methyltransferase: POR16_25745.
Precorrin 2 <=> Sirohydrochlorin. Precorrin 2 + NAD+ <=> Sirohydrochlorin + NADH + H+ (R03947, EC 1.3.1.76). Catalysed by uroporphyrin-III C-methyltransferase / precorrin-2 dehydrogenase / sirohydrochlorin ferrochelatase: cobA.
Isocitrate <=> Glyoxylate. Isocitrate <=> Succinate + Glyoxylate (R00479, EC 4.1.3.1). Catalysed by isocitrate/methylisocitrate lyase: aceA.
3-Phospho-D-glycerate <=> 3-Phosphonooxypyruvate. 3-Phospho-D-glycerate + NAD+ <=> 3-Phosphonooxypyruvate + NADH + H+ (R01513, EC 1.1.1.95). Catalysed by D-3-phosphoglycerate dehydrogenase / 2-oxoglutarate reductase: POR16_07565, serA (POR16_23880).
D-Ribose 5-phosphate <=> 5-Phospho-alpha-D-ribose 1-diphosphate. ATP + D-Ribose 5-phosphate <=> AMP + 5-Phospho-alpha-D-ribose 1-diphosphate (R01049, EC 2.7.6.1). Catalysed by ribose-phosphate pyrophosphokinase: prs (POR16_19505).
L-Serine <=> O-Acetyl-L-serine. L-Serine + Acetyl-CoA <=> O-Acetyl-L-serine + CoA (R00586, EC 2.3.1.30). Catalysed by serine O-acetyltransferase: POR16_01490, POR16_03410, POR16_15900, cysE (POR16_18065).
Hydrogen sulfide + O-Acetyl-L-serine <=> Acetate + L-Cysteine. O-Acetyl-L-serine + Hydrogen sulfide <=> L-Cysteine + Acetate (R00897, EC 2.5.1.47). Catalysed by cysteine synthase: cysK (POR16_16820).
L-Serine <=> 5,10-Methylenetetrahydromethanopterin. L-Serine + 5,6,7,8-Tetrahydromethanopterin <=> 5,10-Methylenetetrahydromethanopterin + Glycine + H2O (R09099, EC 2.1.2.1). Catalysed by glycine hydroxymethyltransferase: POR16_03935, POR16_23205.
2-Phospho-D-glycerate <=> 3-Phospho-D-glycerate (R01518, EC 5.4.2.12). Catalysed by 2,3-bisphosphoglycerate-independent phosphoglycerate mutase: POR16_24020.
alpha-D-Glucose 6-phosphate <=> beta-D-Fructose 6-phosphate (R02740, EC 5.3.1.9). Catalysed by glucose-6-phosphate isomerase: POR16_20045.
Homogentisate <=> 4-Maleylacetoacetate. Homogentisate + Oxygen <=> 4-Maleylacetoacetate (R02519, EC 1.13.11.5). Catalysed by homogentisate 1,2-dioxygenase: POR16_15185.
4-Hydroxybenzoate <=> Phenol. 4-Hydroxybenzoate <=> Phenol + CO2 (R01238, EC 4.1.1.61). Catalysed by flavin prenyltransferase: POR16_21520.
3,4-Dihydroxybenzoate <=> 3-Carboxy-cis,cis-muconate. 3,4-Dihydroxybenzoate + Oxygen <=> 3-Carboxy-cis,cis-muconate (R01631, EC 1.13.11.3). Catalysed by protocatechuate 3,4-dioxygenase, alpha subunit: pcaG (POR16_10100); protocatechuate 3,4-dioxygenase, beta subunit: pcaH (POR16_10095).
4-Hydroxybenzoate <=> 3,4-Dihydroxybenzoate. 4-Hydroxybenzoate + Oxygen + NADPH + H+ <=> 3,4-Dihydroxybenzoate + NADP+ + H2O (R01298, EC 1.14.13.2). Catalysed by p-hydroxybenzoate 3-monooxygenase: pobA (POR16_07795).
4-Hydroxybenzoate <=> 4-Hydroxybenzoyl-CoA. 4-Hydroxybenzoyl-CoA + H2O <=> 4-Hydroxybenzoate + CoA (R01301, EC 3.1.2.23). Catalysed by 4-hydroxybenzoyl-CoA thioesterase: ybgC (POR16_17160).
Formaldehyde <=> Formate. Formaldehyde + NAD+ + H2O <=> Formate + NADH + H+ (R00604, EC 1.2.1.46). Catalysed by glutathione-independent formaldehyde dehydrogenase: POR16_11445, fdhA (POR16_23235).
S-(Hydroxymethyl)glutathione <=> S-Formylglutathione. S-(Hydroxymethyl)glutathione + NAD+ <=> S-Formylglutathione + NADH + H+ (R06983, EC 1.1.1.284). Catalysed by S-(hydroxymethyl)glutathione dehydrogenase / alcohol dehydrogenase: POR16_17395.
S-Formylglutathione <=> Formate. S-Formylglutathione + H2O <=> Formate + Glutathione (R00527, EC 3.1.2.12). Catalysed by S-formylglutathione hydrolase: fghA (POR16_17390).
3-Hydroxybenzaldehyde <=> 3-Hydroxybenzoate. 3-Hydroxybenzaldehyde + NAD+ + H2O <=> 3-Hydroxybenzoate + NADH + H+ (R07667, EC 1.2.1.28). Catalysed by benzaldehyde dehydrogenase (NAD): POR16_12695.
4-Hydroxybenzaldehyde <=> 4-Hydroxybenzoate. 4-Hydroxybenzaldehyde + NAD+ + H2O <=> 4-Hydroxybenzoate + NADH + H+ (R01293, EC 1.2.1.28). Catalysed by benzaldehyde dehydrogenase (NAD): POR16_12695.
D-Gluconic acid <=> 6-Phospho-D-gluconate. ATP + D-Gluconic acid <=> ADP + 6-Phospho-D-gluconate (R01737, EC 2.7.1.12). Catalysed by gluconokinase: POR16_15235.
L-Aspartate 4-semialdehyde <=> (2S,4S)-4-Hydroxy-2,3,4,5-tetrahydrodipicolinate. L-Aspartate 4-semialdehyde + Pyruvate <=> (2S,4S)-4-Hydroxy-2,3,4,5-tetrahydrodipicolinate + H2O (R10147, EC 4.3.3.7). Catalysed by 4-hydroxy-tetrahydrodipicolinate synthase: POR16_03730, POR16_16960.
3-Hydroxypimeloyl-CoA <=> 3-Oxopimeloyl-CoA. 3-Hydroxypimeloyl-CoA + NAD+ <=> 3-Oxopimeloyl-CoA + NADH + H+ (R05305, EC 1.1.1.35). Catalysed by 3-hydroxyacyl-CoA dehydrogenase / enoyl-CoA hydratase / 3-hydroxybutyryl-CoA epimerase / enoyl-CoA isomerase: fadB.
3-Oxopimeloyl-CoA <=> Glutaryl-CoA. 3-Oxopimeloyl-CoA + CoA <=> Glutaryl-CoA + Acetyl-CoA (R05586, EC 2.3.1.16). Catalysed by acetyl-CoA acyltransferase: fadA.
Xanthine <=> Urate. Xanthine + NAD+ + H2O <=> Urate + NADH + H+ (R02103, EC 1.17.1.4). Catalysed by xanthine dehydrogenase YagR molybdenum-binding subunit: POR16_03865, POR16_11395; xanthine dehydrogenase YagS FAD-binding subunit: POR16_03860, POR16_11390; xanthine dehydrogenase small subunit: xdhA (POR16_15625); xanthine dehydrogenase large subunit: xdhB (POR16_15630); xanthine dehydrogenase YagT iron-sulfur-binding subunit: POR16_03855, POR16_11385.
5-Hydroxyisourate <=> 5-Hydroxy-2-oxo-4-ureido-2,5-dihydro-1H-imidazole-5-carboxylate. 5-Hydroxyisourate + H2O <=> 5-Hydroxy-2-oxo-4-ureido-2,5-dihydro-1H-imidazole-5-carboxylate (R06601, EC 3.5.2.17). Catalysed by 5-hydroxyisourate hydrolase: uraH (POR16_15650).
(S)-Allantoin <=> Allantoate. (S)-Allantoin + H2O <=> Allantoate (R02425, EC 3.5.2.5). Catalysed by allantoinase: puuE (POR16_15655).
Allantoate <=> (S)-Ureidoglycolate + Urea. Allantoate + H2O <=> (S)-Ureidoglycolate + Urea (R02422, EC 3.5.3.4). Catalysed by allantoicase: alc (POR16_15665).
Urea <=> HCO3- + Ammonia. Urea + 2 H2O <=> HCO3- + 2 Ammonia (R13420, EC 3.5.1.5). Catalysed by urease subunit alpha: ureC (POR16_02830); urease subunit beta: POR16_02835; urease subunit gamma: ureA (POR16_02850).
Ammonia <=> L-Glutamine. ATP + L-Glutamate + Ammonia <=> ADP + Orthophosphate + L-Glutamine (R00253, EC 6.3.1.2). Catalysed by glutamine synthetase: POR16_07835, POR16_23690, POR16_23940, POR16_23945.
(S)-Allantoin <=> (R)(-)-Allantoin (R03925, EC 5.1.99.3). Catalysed by allantoin racemase: POR16_07635.
Acrylic acid <=> Propenoyl-CoA. Acetyl-CoA + Acrylic acid <=> Acetate + Propenoyl-CoA (R05509, EC 2.8.3.12). Catalysed by glutaconate CoA-transferase, subunit B: POR16_05280.
Acrylic acid <=> Acrylamide. Acrylic acid + Ammonia <=> Acrylamide + H2O (R05551, EC 3.5.1.4). Catalysed by amidase: POR16_03945, POR16_10655.
3'-Phosphoadenylyl sulfate <=> Adenylyl sulfate. 3'-Phosphoadenylyl sulfate + H2O <=> Adenylyl sulfate + Orthophosphate (R00508, EC 3.1.3.7). Catalysed by 3'(2'), 5'-bisphosphate nucleotidase: cysQ (POR16_24285).
O-Succinyl-L-homoserine + Hydrogen sulfide <=> L-Homocysteine + Succinate (R01288, EC 2.5.1.-). Catalysed by O-succinylhomoserine sulfhydrylase: POR16_16425.
Hydrogen sulfide <=> Polysulfide. n Hydrogen sulfide + n Quinone <=> Polysulfide + n Hydroquinone (R10152, EC 1.8.5.4). Catalysed by sulfide:quinone oxidoreductase: POR16_00030.
Thiosulfate <=> Sulfite. Thiosulfate + Cyanide ion <=> Sulfite + Thiocyanate (R01931, EC 2.8.1.1). Catalysed by thiosulfate/3-mercaptopyruvate sulfurtransferase: POR16_23395; thiosulfate sulfurtransferase: glpE (POR16_22760).
D-Glucose 1-phosphate <=> UDP-glucose. UTP + D-Glucose 1-phosphate <=> Diphosphate + UDP-glucose (R00289, EC 2.7.7.9). Catalysed by UTP--glucose-1-phosphate uridylyltransferase: galU (POR16_13325).
UDP-glucose <=> UDP-glucuronate. UDP-glucose + H2O + 2 NAD+ <=> UDP-glucuronate + 2 NADH + 2 H+ (R00286, EC 1.1.1.22). Catalysed by UDPglucose 6-dehydrogenase: POR16_12530.
O-Phospho-L-serine <=> L-Serine. O-Phospho-L-serine + H2O <=> L-Serine + Orthophosphate (R00582, EC 3.1.3.3). Catalysed by phosphoserine phosphatase: serB (POR16_02495), POR16_25430.
Ethanol <=> Acetaldehyde. Ethanol + NADP+ <=> Acetaldehyde + NADPH + H+ (R00746, EC 1.1.1.2). Catalysed by alcohol dehydrogenase (NADP+): POR16_09075, POR16_11550.
Ethanol <=> Acetaldehyde. Ethanol + NAD+ <=> Acetaldehyde + NADH + H+ (R00754, EC 1.1.1.1). Catalysed by S-(hydroxymethyl)glutathione dehydrogenase / alcohol dehydrogenase: POR16_17395; alcohol dehydrogenase: yiaY (POR16_05400).
D-Fructose 1-phosphate <=> Glycerone phosphate. D-Fructose 1-phosphate <=> Glycerone phosphate + D-Glyceraldehyde (R02568, EC 4.1.2.13). Catalysed by fructose-bisphosphate aldolase, class II: fba.
alpha-D-Glucose <=> beta-D-Glucose (R01602, EC 5.1.3.3). Catalysed by aldose 1-epimerase: POR16_11210, POR16_19700.
beta-D-Glucose <=> D-Glucono-1,5-lactone. beta-D-Glucose + NAD+ <=> D-Glucono-1,5-lactone + NADH + H+ (R01520, EC 1.1.1.47). Catalysed by glucose 1-dehydrogenase: POR16_10780.
D-Glucono-1,5-lactone <=> D-Gluconic acid. D-Glucono-1,5-lactone + H2O <=> D-Gluconic acid (R01519, EC 3.1.1.17). Catalysed by gluconolactonase: POR16_18460.
beta-D-Glucose <=> D-Glucono-1,5-lactone. beta-D-Glucose + NADP+ <=> D-Glucono-1,5-lactone + NADPH + H+ (R01521, EC 1.1.1.47). Catalysed by glucose 1-dehydrogenase: POR16_10780.
beta-D-Glucose <=> beta-D-Glucose 6-phosphate. ATP + beta-D-Glucose <=> ADP + beta-D-Glucose 6-phosphate (R01600, EC 2.7.1.2). Catalysed by glucokinase: POR16_18710.
alpha-D-Glucose <=> alpha-D-Glucose 6-phosphate. ATP + alpha-D-Glucose <=> ADP + alpha-D-Glucose 6-phosphate (R01786, EC 2.7.1.2). Catalysed by glucokinase: POR16_18710.
D-Glucose 1-phosphate <=> alpha-D-Glucose 6-phosphate (R00959, EC 5.4.2.2). Catalysed by phosphoglucomutase: POR16_13075; phosphomannomutase / phosphoglucomutase: POR16_00155.
myo-Inositol <=> 2,4,6/3,5-Pentahydroxycyclohexanone. myo-Inositol + NAD+ <=> 2,4,6/3,5-Pentahydroxycyclohexanone + NADH + H+ (R01183, EC 1.1.1.18). Catalysed by myo-inositol 2-dehydrogenase / D-chiro-inositol 1-dehydrogenase: POR16_14895.
2,4,6/3,5-Pentahydroxycyclohexanone <=> 3D-3,5/4-Trihydroxycyclohexane-1,2-dione. 2,4,6/3,5-Pentahydroxycyclohexanone <=> 3D-3,5/4-Trihydroxycyclohexane-1,2-dione + H2O (R02782, EC 4.2.1.44). Catalysed by inosose dehydratase: iolE (POR16_14920).
3D-3,5/4-Trihydroxycyclohexane-1,2-dione <=> 5-Deoxy-D-glucuronate. 3D-3,5/4-Trihydroxycyclohexane-1,2-dione + H2O <=> 5-Deoxy-D-glucuronate (R08603, EC 3.7.1.22). Catalysed by 3D-(3,5/4)-trihydroxycyclohexane-1,2-dione acylhydrolase (decyclizing): iolD (POR16_14900).
5-Deoxy-D-glucuronate <=> 2-Deoxy-5-keto-D-gluconic acid (R08503, EC 5.3.1.30). Catalysed by 5-deoxy-glucuronate isomerase: iolB (POR16_14915).
2-Deoxy-5-keto-D-gluconic acid <=> 2-Deoxy-5-keto-D-gluconic acid 6-phosphate. 2-Deoxy-5-keto-D-gluconic acid + ATP <=> 2-Deoxy-5-keto-D-gluconic acid 6-phosphate + ADP (R05661, EC 2.7.1.92). Catalysed by 5-dehydro-2-deoxygluconokinase: iolC (POR16_14925).
Pyridoxamine <=> Pyridoxal. Pyridoxamine + H2O + Oxygen <=> Pyridoxal + Ammonia + Hydrogen peroxide (R01710, EC 1.4.3.5). Catalysed by pyridoxamine 5'-phosphate oxidase: pdxH (POR16_06105).
Pyridoxine <=> Pyridoxal. Pyridoxine + Oxygen <=> Pyridoxal + Hydrogen peroxide (R01711, EC 1.4.3.5). Catalysed by pyridoxamine 5'-phosphate oxidase: pdxH.
L-Homoserine <=> O-Phospho-L-homoserine. ATP + L-Homoserine <=> ADP + O-Phospho-L-homoserine (R01771, EC 2.7.1.39). Catalysed by homoserine kinase type II: POR16_01035.
O-Phospho-L-homoserine <=> L-Threonine. O-Phospho-L-homoserine + H2O <=> L-Threonine + Orthophosphate (R01466, EC 4.2.3.1). Catalysed by threonine synthase: POR16_17775.
L-Threonine <=> Glycine. L-Threonine <=> Glycine + Acetaldehyde (R00751, EC 4.1.2.48). Catalysed by threonine aldolase: ltaE (POR16_07470), POR16_23445.
L-Homoserine <=> L-Aspartate 4-semialdehyde. L-Homoserine + NAD+ <=> L-Aspartate 4-semialdehyde + NADH + H+ (R01773, EC 1.1.1.3). Catalysed by homoserine dehydrogenase: POR16_17780.
L-Homoserine <=> L-Aspartate 4-semialdehyde. L-Homoserine + NADP+ <=> L-Aspartate 4-semialdehyde + NADPH + H+ (R01775, EC 1.1.1.3). Catalysed by homoserine dehydrogenase: POR16_17780.
L-Homoserine <=> O-Succinyl-L-homoserine. Succinyl-CoA + L-Homoserine <=> CoA + O-Succinyl-L-homoserine (R01777, EC 2.3.1.46). Catalysed by homoserine O-acetyltransferase/O-succinyltransferase: POR16_02060.
epsilon-Caprolactone <=> 6-Hydroxyhexanoic acid. epsilon-Caprolactone + H2O <=> 6-Hydroxyhexanoic acid (R03751, EC 3.1.1.17). Catalysed by gluconolactonase: POR16_18460.
N-Succinyl-LL-2,6-diaminoheptanedioate <=> LL-2,6-Diaminoheptanedioate. N-Succinyl-LL-2,6-diaminoheptanedioate + H2O <=> Succinate + LL-2,6-Diaminoheptanedioate (R02734, EC 3.5.1.18). Catalysed by succinyl-diaminopimelate desuccinylase: dapE (POR16_17575).
LL-2,6-Diaminoheptanedioate <=> meso-2,6-Diaminoheptanedioate (R02735, EC 5.1.1.7). Catalysed by diaminopimelate epimerase: dapF (POR16_00395).
meso-2,6-Diaminoheptanedioate <=> L-Lysine. meso-2,6-Diaminoheptanedioate <=> L-Lysine + CO2 (R00451, EC 4.1.1.20). Catalysed by diaminopimelate decarboxylase: lysA (POR16_00400), POR16_12175.
4-Hydroxy-3-methoxy-benzaldehyde <=> Vanillate. 4-Hydroxy-3-methoxy-benzaldehyde + NAD+ + H2O <=> Vanillate + NADH + H+ (R05699, EC 1.2.1.67). Catalysed by vanillin dehydrogenase: POR16_12660.
Vanillate <=> 3,4-Dihydroxybenzoate. Vanillate + Oxygen + NADH + H+ <=> 3,4-Dihydroxybenzoate + NAD+ + H2O + Formaldehyde (R05274, EC 1.14.13.82). Catalysed by vanillate monooxygenase: POR16_12565; vanillate monooxygenase ferredoxin subunit: POR16_12570.
L-Fuculose 1-phosphate <=> (S)-Lactaldehyde + Glycerone phosphate. L-Fuculose 1-phosphate <=> Glycerone phosphate + (S)-Lactaldehyde (R02262, EC 4.1.2.17). Catalysed by L-fuculose-phosphate aldolase: POR16_03725.
D-Fructose <=> D-Fructose 1-phosphate. Protein N(pi)-phospho-L-histidine + D-Fructose <=> Protein histidine + D-Fructose 1-phosphate (R03232, EC 2.7.1.202). Catalysed by fructose PTS system EIIBC or EIIC component: POR16_20060.
2-Carboxy-2,5-dihydro-5-oxofuran-2-acetate <=> 3-Carboxy-cis,cis-muconate (R03307, EC 5.5.1.2). Catalysed by 3-carboxy-cis,cis-muconate cycloisomerase: POR16_10110.
2-Carboxy-2,5-dihydro-5-oxofuran-2-acetate <=> 2-Oxo-2,3-dihydrofuran-5-acetate. 2-Carboxy-2,5-dihydro-5-oxofuran-2-acetate <=> 2-Oxo-2,3-dihydrofuran-5-acetate + CO2 (R03470, EC 4.1.1.44). Catalysed by 4-carboxymuconolactone decarboxylase: POR16_04515, pcaC (POR16_10115).
D-Allose 6-phosphate <=> D-Allulose 6-phosphate (R09030, EC 5.3.1.6). Catalysed by ribose 5-phosphate isomerase B: rpiB.
3-Hydroxy-3-(4-methylpent-3-en-1-yl)glutaryl-CoA <=> 7-Methyl-3-oxo-6-octenoyl-CoA. 3-Hydroxy-3-(4-methylpent-3-en-1-yl)glutaryl-CoA <=> 7-Methyl-3-oxo-6-octenoyl-CoA + Acetate (R08090, EC 4.1.3.4). Catalysed by hydroxymethylglutaryl-CoA lyase: POR16_11755.
7-Methyl-3-oxo-6-octenoyl-CoA <=> 5-Methylhex-4-enoyl-CoA + Acetyl-CoA. 7-Methyl-3-oxo-6-octenoyl-CoA + CoA <=> 5-Methylhex-4-enoyl-CoA + Acetyl-CoA (R08091, EC 2.3.1.16). Catalysed by acetyl-CoA acyltransferase: fadA.
(2E)-5-Methylhexa-2,4-dienoyl-CoA <=> 3-Hydroxy-5-methylhex-4-enoyl-CoA. (2E)-5-Methylhexa-2,4-dienoyl-CoA + H2O <=> 3-Hydroxy-5-methylhex-4-enoyl-CoA (R08093, EC 4.2.1.17). Catalysed by enoyl-CoA hydratase: POR16_13580; 3-hydroxyacyl-CoA dehydrogenase / enoyl-CoA hydratase / 3-hydroxybutyryl-CoA epimerase / enoyl-CoA isomerase: fadB.
3-Hydroxy-5-methylhex-4-enoyl-CoA <=> 5-Methyl-3-oxo-4-hexenoyl-CoA. 3-Hydroxy-5-methylhex-4-enoyl-CoA + NAD+ <=> 5-Methyl-3-oxo-4-hexenoyl-CoA + NADH + H+ (R08094, EC 1.1.1.35). Catalysed by 3-hydroxyacyl-CoA dehydrogenase / enoyl-CoA hydratase / 3-hydroxybutyryl-CoA epimerase / enoyl-CoA isomerase: fadB.
5-Methyl-3-oxo-4-hexenoyl-CoA <=> 3-Methylcrotonyl-CoA. 5-Methyl-3-oxo-4-hexenoyl-CoA + CoA <=> 3-Methylcrotonyl-CoA + Acetyl-CoA (R08095, EC 2.3.1.16). Catalysed by acetyl-CoA acyltransferase: fadA.
O-Phospho-L-serine <=> 3-Phosphonooxypyruvate. O-Phospho-L-serine + 2-Oxoglutarate <=> 3-Phosphonooxypyruvate + L-Glutamate (R04173, EC 2.6.1.52). Catalysed by phosphoserine aminotransferase: serC (POR16_07055).
2,3,4,5-Tetrahydrodipicolinate <=> (2S,4S)-4-Hydroxy-2,3,4,5-tetrahydrodipicolinate. 2,3,4,5-Tetrahydrodipicolinate + NAD+ + H2O <=> (2S,4S)-4-Hydroxy-2,3,4,5-tetrahydrodipicolinate + NADH + H+ (R04198, EC 1.17.1.8). Catalysed by 4-hydroxy-tetrahydrodipicolinate reductase: dapB (POR16_04385).
2,3,4,5-Tetrahydrodipicolinate <=> (2S,4S)-4-Hydroxy-2,3,4,5-tetrahydrodipicolinate. 2,3,4,5-Tetrahydrodipicolinate + NADP+ + H2O <=> (2S,4S)-4-Hydroxy-2,3,4,5-tetrahydrodipicolinate + NADPH + H+ (R04199, EC 1.17.1.8). Catalysed by 4-hydroxy-tetrahydrodipicolinate reductase: dapB.
Protoanemonin <=> cis-Acetylacrylate. Protoanemonin + H2O <=> cis-Acetylacrylate (R05510, EC 3.1.1.45). Catalysed by carboxymethylenebutenolidase: POR16_12065.
2,3,4,5-Tetrahydrodipicolinate <=> N-Succinyl-2-L-amino-6-oxoheptanedioate. Succinyl-CoA + 2,3,4,5-Tetrahydrodipicolinate + H2O <=> CoA + N-Succinyl-2-L-amino-6-oxoheptanedioate (R04365, EC 2.3.1.117). Catalysed by 2,3,4,5-tetrahydropyridine-2,6-dicarboxylate N-succinyltransferase: dapD (POR16_17550).
N-Succinyl-LL-2,6-diaminoheptanedioate <=> N-Succinyl-2-L-amino-6-oxoheptanedioate. N-Succinyl-LL-2,6-diaminoheptanedioate + 2-Oxoglutarate <=> N-Succinyl-2-L-amino-6-oxoheptanedioate + L-Glutamate (R04475, EC 2.6.1.17). Catalysed by acetylornithine/N-succinyldiaminopimelate aminotransferase: POR16_11155; N-succinyldiaminopimelate aminotransferase: dapC (POR16_17530).
cis-4-Carboxymethylenebut-2-en-4-olide <=> 2-Maleylacetate. cis-4-Carboxymethylenebut-2-en-4-olide + H2O <=> 2-Maleylacetate (R03893, EC 3.1.1.45). Catalysed by carboxymethylenebutenolidase: POR16_12065.
Chloroacetaldehyde <=> Chloroacetic acid. Chloroacetaldehyde + NAD+ + H2O <=> Chloroacetic acid + NADH + H+ (R05286, EC 1.2.1.3). Catalysed by aldehyde dehydrogenase (NAD+): POR16_07660, POR16_15555.
Chloroacetic acid <=> Glycolate. Chloroacetic acid + H2O <=> Glycolate + Hydrochloric acid (R05287, EC 3.8.1.2). Catalysed by 2-haloacid dehalogenase: POR16_00520, POR16_07550, POR16_12470, POR16_15755.
trans-3-Chloro-2-propene-1-ol <=> trans-3-Chloroallyl aldehyde. trans-3-Chloro-2-propene-1-ol + NAD+ <=> trans-3-Chloroallyl aldehyde + NADH + H+ (R05233, EC 1.1.1.1). Catalysed by S-(hydroxymethyl)glutathione dehydrogenase / alcohol dehydrogenase: POR16_17395; alcohol dehydrogenase: yiaY.
trans-3-Chloroallyl aldehyde <=> trans-3-Chloroacrylic acid. trans-3-Chloroallyl aldehyde + H2O <=> trans-3-Chloroacrylic acid + 2 H+ (R05237, EC 1.2.1.3). Catalysed by aldehyde dehydrogenase (NAD+): POR16_07660, POR16_15555.
cis-3-Chloro-2-propene-1-ol <=> cis-3-Chloroallyl aldehyde. cis-3-Chloro-2-propene-1-ol + NAD+ <=> cis-3-Chloroallyl aldehyde + NADH + H+ (R05234, EC 1.1.1.1). Catalysed by S-(hydroxymethyl)glutathione dehydrogenase / alcohol dehydrogenase: POR16_17395; alcohol dehydrogenase: yiaY.
cis-3-Chloroallyl aldehyde <=> cis-3-Chloroacrylic acid. cis-3-Chloroallyl aldehyde + H2O <=> cis-3-Chloroacrylic acid + 2 H+ (R05238, EC 1.2.1.3). Catalysed by aldehyde dehydrogenase (NAD+): POR16_07660, POR16_15555.
Benzoylacetyl-CoA <=> Benzoyl-CoA. Benzoylacetyl-CoA + CoA <=> Benzoyl-CoA + Acetyl-CoA (R05506, EC 2.3.1.16). Catalysed by acetyl-CoA acyltransferase: fadA.
cis-2-Chloro-4-carboxymethylenebut-2-en-1,4-olide <=> 2-Chloromaleylacetate. cis-2-Chloro-4-carboxymethylenebut-2-en-1,4-olide + H2O <=> 2-Chloromaleylacetate (R05511, EC 3.1.1.45). Catalysed by carboxymethylenebutenolidase: POR16_12065.
trans-4-Carboxymethylenebut-2-en-4-olide <=> 2-Maleylacetate. trans-4-Carboxymethylenebut-2-en-4-olide + H2O <=> 2-Maleylacetate (R06838, EC 3.1.1.45). Catalysed by carboxymethylenebutenolidase: POR16_12065.
Urea-1-carboxylate <=> CO2. Urea-1-carboxylate + H2O <=> 2 CO2 + 2 Ammonia (R00005, EC 3.5.1.54). Catalysed by allophanate hydrolase: atzF (POR16_05435), atzF (POR16_18395).
Biuret <=> Urea-1-carboxylate. Biuret + H2O <=> Urea-1-carboxylate + Ammonia (R05563, EC 3.5.1.84). Catalysed by biuret amidohydrolase: POR16_18420, POR16_18430.
Ferulate <=> Feruloyl-CoA. Ferulate + CoA + ATP <=> Feruloyl-CoA + Products of ATP breakdown (R05744, EC 6.2.1.34). Catalysed by trans-feruloyl-CoA synthase: POR16_12655.
2,5-Dichloro-carboxymethylenebut-2-en-4-olide <=> 2,5-Dichloro-4-oxohex-2-enedioate. 2,5-Dichloro-carboxymethylenebut-2-en-4-olide + H2O <=> 2,5-Dichloro-4-oxohex-2-enedioate (R06835, EC 3.1.1.45). Catalysed by carboxymethylenebutenolidase: POR16_12065.
1-Hydroxymethylnaphthalene <=> 1-Naphthaldehyde. 1-Hydroxymethylnaphthalene + NAD+ <=> 1-Naphthaldehyde + NADH + H+ (R06917, EC 1.1.1.1). Catalysed by S-(hydroxymethyl)glutathione dehydrogenase / alcohol dehydrogenase: POR16_17395; alcohol dehydrogenase: yiaY.
(2-Naphthyl)methanol <=> 2-Naphthaldehyde. (2-Naphthyl)methanol + NAD+ <=> 2-Naphthaldehyde + NADH + H+ (R06927, EC 1.1.1.1). Catalysed by S-(hydroxymethyl)glutathione dehydrogenase / alcohol dehydrogenase: POR16_17395; alcohol dehydrogenase: yiaY.
2-Phenylacetamide <=> Phenylacetic acid. 2-Phenylacetamide + H2O <=> Phenylacetic acid + Ammonia (R02540, EC 3.5.1.4). Catalysed by amidase: POR16_03945, POR16_10655.
Benzamide <=> Benzoate. Benzamide + H2O <=> Benzoate + Ammonia (R05590, EC 3.5.1.4). Catalysed by amidase: POR16_03945, POR16_10655.
Trinitrotoluene <=> 4-Hydroxylamino-2,6-dinitrotoluene. Trinitrotoluene + 2 NADPH + 2 H+ <=> 4-Hydroxylamino-2,6-dinitrotoluene + 2 NADP+ + H2O (R08014, EC 1.-.-.-). Catalysed by N-ethylmaleimide reductase: nemA (POR16_07590).
Trinitrotoluene <=> 4-Hydroxylamino-2,6-dinitrotoluene. Trinitrotoluene + 2 NADH + 2 H+ <=> 4-Hydroxylamino-2,6-dinitrotoluene + 2 NAD+ + H2O (R08017, EC 1.-.-.-). Catalysed by N-ethylmaleimide reductase: nemA.
Trinitrotoluene <=> 2-Hydroxylamino-4,6-dinitrotoluene. Trinitrotoluene + 2 NADH + 2 H+ <=> 2-Hydroxylamino-4,6-dinitrotoluene + 2 NAD+ + H2O (R08042, EC 1.-.-.-). Catalysed by N-ethylmaleimide reductase: nemA.
5-Fluoromuconolactone <=> 2-Maleylacetate. 5-Fluoromuconolactone + H2O <=> 2-Maleylacetate + Hydrofluoric acid (R08120, EC 3.1.1.45). Catalysed by carboxymethylenebutenolidase: POR16_12065.
4-Fluoromuconolactone <=> 2-Maleylacetate. 4-Fluoromuconolactone + H2O <=> 2-Maleylacetate + Hydrofluoric acid (R08121, EC 3.1.1.45). Catalysed by carboxymethylenebutenolidase: POR16_12065.
2-Dehydro-3-deoxy-L-fuconate <=> 2,4-Diketo-3-deoxy-L-fuconate. 2-Dehydro-3-deoxy-L-fuconate + NAD+ <=> 2,4-Diketo-3-deoxy-L-fuconate + NADH + H+ (R10690, EC 1.1.1.434). Catalysed by 2-dehydro-3-deoxy-L-fuconate 4-dehydrogenase: POR16_21755.
2,3,5-Trichlorodienelactone <=> 2,3,5-Trichloromaleylacetate. 2,3,5-Trichlorodienelactone + H2O <=> 2,3,5-Trichloromaleylacetate (R09136, EC 3.1.1.45). Catalysed by carboxymethylenebutenolidase: POR16_12065.
3-Chloro-2-methyldienelactone <=> 3-Chloro-2-methylmaleylacetate. 3-Chloro-2-methyldienelactone + H2O <=> 3-Chloro-2-methylmaleylacetate (R09220, EC 3.1.1.45). Catalysed by carboxymethylenebutenolidase: POR16_12065.
2-Chloro-5-methyl-cis-dienelactone <=> 2-Chloro-5-methylmaleylacetate. 2-Chloro-5-methyl-cis-dienelactone + H2O <=> 2-Chloro-5-methylmaleylacetate (R09222, EC 3.1.1.45). Catalysed by carboxymethylenebutenolidase: POR16_12065.
1D-chiro-Inositol <=> 1-Keto-D-chiro-inositol. 1D-chiro-Inositol + NAD+ <=> 1-Keto-D-chiro-inositol + NADH + H+ (R09951, EC 1.1.1.369). Catalysed by myo-inositol 2-dehydrogenase / D-chiro-inositol 1-dehydrogenase: POR16_14895.
1-Keto-D-chiro-inositol <=> 2,4,6/3,5-Pentahydroxycyclohexanone (R09952, EC 5.3.99.11). Catalysed by 2-keto-myo-inositol isomerase: POR16_14905.
Methanesulfonic acid <=> Sulfite. Methanesulfonic acid + Reduced FMN + Oxygen <=> FMN + Sulfite + H2O + Formaldehyde (R10206, EC 1.14.14.34, 1.14.14.5). Catalysed by FMN reductase: ssuE (POR16_14715); alkanesulfonate monooxygenase: ssuD (POR16_14790).
3,24-Dioxocholest-4-en-26-oyl-CoA <=> 3-Oxochol-4-en-24-oyl-CoA. 3,24-Dioxocholest-4-en-26-oyl-CoA + CoA <=> 3-Oxochol-4-en-24-oyl-CoA + Propanoyl-CoA (R13467, EC 2.3.1.16). Catalysed by acetyl-CoA acyltransferase: fadA.
3,22-Dioxochol-4-en-24-oyl-CoA <=> 3-Oxopregnene-20-carboxyl-CoA. 3,22-Dioxochol-4-en-24-oyl-CoA + CoA <=> 3-Oxopregnene-20-carboxyl-CoA + Acetyl-CoA (R13471, EC 2.3.1.16). Catalysed by acetyl-CoA acyltransferase: fadA.
3-[(3aS,4S,5R,7aS)-5-Hydroxy-7a-methyl-1-oxooctahydro-1H-inden-4-yl]-3-oxopropanoyl-CoA <=> (3aS,4S,5R,7aS)-5-Hydroxy-7a-methyl-1-oxooctahydro-1H-indene-4-carboxyl-CoA + Acetyl-CoA. 3-[(3aS,4S,5R,7aS)-5-Hydroxy-7a-methyl-1-oxooctahydro-1H-inden-4-yl]-3-oxopropanoyl-CoA + CoA <=> (3aS,4S,5R,7aS)-5-Hydroxy-7a-methyl-1-oxooctahydro-1H-indene-4-carboxyl-CoA + Acetyl-CoA (R13479, EC 2.3.1.16). Catalysed by acetyl-CoA acyltransferase: fadA.
9-Carboxy-6-methyl-3,7-dioxononanoyl-CoA <=> 7-Carboxy-4-methyl-5-oxoheptanoyl-CoA. 9-Carboxy-6-methyl-3,7-dioxononanoyl-CoA + CoA <=> 7-Carboxy-4-methyl-5-oxoheptanoyl-CoA + Acetyl-CoA (R13483, EC 2.3.1.16). Catalysed by acetyl-CoA acyltransferase: fadA.
Guanidine <=> Carboxyguanidine. ATP + Guanidine + HCO3- <=> ADP + Orthophosphate + Carboxyguanidine (R13626, EC 6.3.4.26). Catalysed by urea/guanidine carboxylase: uca (POR16_05440).

## Other genes on the map
fdx (POR16_18025): ISC system 2Fe-2S type ferredoxin [K04755]
sfnG (POR16_10720): dimethyl sulfone monooxygenase SfnG [K17228; EC 1.14.14.35]
POR16_12665: p-hydroxycinnamoyl CoA hydratase/lyase [K18383; EC 4.1.2.61]

## Modules complete in this genome
Pentose phosphate pathway (Pentose phosphate cycle) (M00004)
Pentose phosphate pathway, oxidative phase, glucose-6P => ribulose-5P (M00006)
Pentose phosphate pathway, non-oxidative phase, fructose-6P => ribose-5P (M00007)
Entner-Doudoroff pathway, glucose-6P => glyceraldehyde-3P + pyruvate (M00008)
Assimilatory sulfate reduction, sulfate => H2S (M00176)
Lysine degradation, bacteria, L-lysine => glutarate => succinate/acetyl-CoA (M00957)
Methylcitrate cycle (M00982)
